One subsystem of reduced_model_ZeLa_P2_Bio146 (LewisLabUCSD/iCHO3K), a genome-scale metabolic model of an organism or community that the file does not name: 33 reactions and 35 genes.

1. ATP/AMP transport, peroxisomal
   atp c10h12n5o13p3 [cytosol] + amp c10h12n5o7p [peroxisome] <=> amp c10h12n5o7p [cytosol] + atp c10h12n5o13p3 [peroxisome]
   Genes: Slc25a17

2. BiGGRxn11
   amp c10h12n5o7p + inorganic triphosphate <=> diphosphate + adp c10h12n5o10p2  (cytosol)
   Genes: LOC107977577

3. ADP pyrophosphohydrolase
   h2o + adp c10h12n5o10p2 => amp c10h12n5o7p + H+ + phosphate  (cytosol)
   Genes: Entpd1 or Entpd3 or Entpd8

4. Adenosine 5-monophosphate phosphohydrolase (mitochondrial), EC 3.1.3.5
   h2o + amp c10h12n5o7p => phosphate + adenosine  (mitochondrion)
   Genes: Nt5c2 or Nt5c1a or Nt5c3a or Nt5c or Nt5e or Nt5c1b or Nt5m

5. 2',3'-Cyclic AMP 3'-nucleotidohydrolase (lysosomal)
   h2o + 2',3'-Cyclic AMP => H+ + 3'-amp(2-)  (lysosome)
   Genes: Cnp

6. 3'-nucleotidase (AMP), lysosome, EC 3.1.3.6
   h2o + 3'-amp(2-) => phosphate + adenosine  (lysosome)
   Genes: Acp2 or Acp3 or Acp6 or Acp5 or Acp4

7. Adenosine deaminase, EC 3.5.4.4
   H+ + h2o + adenosine => ammonium + inosine  (cytosol)
   Genes: Ada

8. purine-nucleoside phosphorylase (Inosine), EC 2.4.2.1, 2.4.2.15
   phosphate + inosine <=> alpha-d-ribose 1-phosphate + hypoxanthine  (cytosol)
   Genes: Pnp

9. purine-nucleoside phosphorylase (Deoxyinosine), EC 2.4.2.1, 2.4.2.4
   phosphate + deoxyinosine <=> 2-deoxy-d-ribose 1-phosphate + hypoxanthine  (cytosol)
   Genes: Pnp

10. purine-nucleoside phosphorylase (Deoxyadenosine), EC 2.4.2.1
   phosphate + deoxyadenosine <=> adenine + 2-deoxy-d-ribose 1-phosphate  (cytosol)
   Genes: Pnp

11. purine-nucleoside phosphorylase (Deoxyguanosine), EC 2.4.2.1, 2.4.2.4
   phosphate + deoxyguanosine <=> 2-deoxy-d-ribose 1-phosphate + guanine  (cytosol)
   Genes: Pnp

12. purine-nucleoside phosphorylase (Guanosine), EC 2.4.2.1, 2.4.2.15
   phosphate + guanosine <=> alpha-d-ribose 1-phosphate + guanine  (cytosol)
   Genes: Pnp

13. Adenosine deaminase, extracellular, EC 3.5.4.4
   H+ + h2o + adenosine => ammonium + inosine  (extracellular space)
   Genes: Ada

14. glutamine phosphoribosyldiphosphate amidotransferase, EC 2.4.2.14
   h2o + l-glutamine + 5-phospho-alpha-d-ribose 1-diphosphate => diphosphate + l-glutamate(1-) + 5-phospho-beta-d-ribosylamine  (cytosol)
   Genes: Ppat

15. phosphoribosylglycinamide synthase, EC 6.3.4.13
   atp c10h12n5o13p3 + glycine + 5-phospho-beta-d-ribosylamine => H+ + phosphate + adp c10h12n5o10p2 + n1-(5-phospho-d-ribosyl)glycinamide  (cytosol)
   Genes: Gart

16. phosphoribosylglycinamide formyltransferase, EC 2.1.2.2
   10-formyltetrahydrofolate + n1-(5-phospho-d-ribosyl)glycinamide => H+ + 5,6,7,8-tetrahydrofolate + n2-formyl-n1-(5-phospho-d-ribosyl)glycinamide  (cytosol)
   Genes: Gart

17. phosphoribosylformylglycinamidine synthase, EC 6.3.5.3
   atp c10h12n5o13p3 + h2o + l-glutamine + n2-formyl-n1-(5-phospho-d-ribosyl)glycinamide => H+ + l-glutamate(1-) + phosphate + adp c10h12n5o10p2 + 2-(formamido)-n1-(5-phospho-d-ribosyl)acetamidine  (cytosol)
   Genes: Pfas

18. 2-(Formamido)-N1-(5-phosphoribosyl)acetamidine cyclo-ligase (ADP-forming) Purine metabolism EC:6.3.3.1
   atp c10h12n5o13p3 + 2-(formamido)-n1-(5-phospho-d-ribosyl)acetamidine => 2 H+ + phosphate + adp c10h12n5o10p2 + 5-amino-1-(5-phospho-d-ribosyl)imidazole  (cytosol)
   Genes: Gart

19. phosphoribosylaminoimidazole carboxylase, EC 4.1.1.21
   co2 + 5-amino-1-(5-phospho-d-ribosyl)imidazole <=> H+ + 5-amino-1-(5-phospho-d-ribosyl)imidazole-4-carboxylate  (cytosol)
   Genes: Paics

20. phosphoribosylaminoimidazolesuccinocarboxamide synthase
   l-aspartate(1-) + atp c10h12n5o13p3 + 5-amino-1-(5-phospho-d-ribosyl)imidazole-4-carboxylate <=> H+ + phosphate + adp c10h12n5o10p2 + (s)-2-[5-amino-1-(5-phospho-d-ribosyl)imidazole-4-carboxamido]succinate  (cytosol)
   Genes: Paics

21. adenylosuccinate lyase
   (s)-2-[5-amino-1-(5-phospho-d-ribosyl)imidazole-4-carboxamido]succinate => fumarate + 5-amino-1-(5-phospho-d-ribosyl)imidazole-4-carboxamide  (cytosol)
   Genes: Adsl

22. phosphoribosylaminoimidazolecarboxamide formyltransferase, EC 2.1.2.3
   5-amino-1-(5-phospho-d-ribosyl)imidazole-4-carboxamide + 10-formyltetrahydrofolate <=> 5,6,7,8-tetrahydrofolate + 5-formamido-1-(5-phospho-d-ribosyl)imidazole-4-carboxamide  (cytosol)
   Genes: Atic

23. IMP cyclohydrolase, EC 2.1.2.3, 3.5.4.10
   5-formamido-1-(5-phospho-d-ribosyl)imidazole-4-carboxamide => h2o + imp c10h11n4o8p  (cytosol)
   Genes: Atic

24. 5'-nucleotidase (IMP), EC 3.1.3.5, 3.1.3.99
   h2o + imp c10h11n4o8p => phosphate + inosine  (cytosol)
   Genes: Nt5c2 or Nt5c1b or Nt5c1a or Nt5c3a or Nt5e

25. 5'-nucleotidase (dAMP), lysosome, EC 3.1.3.5, 3.1.3.89
   h2o + damp(2-) => phosphate + 2-deoxyadenosine  (lysosome)
   Genes: Acp2 or Acp3 or Acp6 or Acp5

26. 5'-nucleotidase (AMP), lysosome, EC 3.1.3.5
   h2o + amp c10h12n5o7p => phosphate + adenosine  (lysosome)
   Genes: Acp2 or Acp3 or Acp6 or Acp5

27. 5'-nucleotidase (dGMP), lysosomal, EC 3.1.3.5, 3.1.3.89
   h2o + DGMP => phosphate + deoxyguanosine  (lysosome)
   Genes: Acp2 or Acp3 or Acp6 or Acp5

28. 5'-nucleotidase (GMP), lysosome, EC 3.1.3.5
   h2o + gmp c10h12n5o8p => phosphate + guanosine  (lysosome)
   Genes: Acp2 or Acp3 or Acp6 or Acp5

29. Pyrophosphate phosphohydrolase EC:3.6.1.1
   h2o + diphosphate => H+ + 2 phosphate  (peroxisome)
   Genes: Ppa1 or Lhpp or LOC100756805

30. AMP:pyrophosphate phosphoribosyltransferase Purine metabolism EC:2.4.2.7, EC 2.4.2.8
   diphosphate + amp c10h12n5o7p <=> adenine + 5-phospho-alpha-d-ribose 1-diphosphate  (extracellular space)
   Genes: Hprt1 and Aprt

31. Guanosine 5-triphosphate pyrophosphohydrolase Purine metabolism EC:3.6.1.19
   h2o + gtp c10h12n5o14p3 => H+ + diphosphate + gmp c10h12n5o8p  (cytosol)
   Genes: Itpa

32. xanthine dehydrogenase, EC 1.17.1.4
   h2o + NAD+ + xanthine => H+ + NADH + urate c5h4n4o3  (cytosol)
   Genes: Xdh

33. RE2888
   hydrogen peroxide + urate c5h4n4o3 <=> urea ch4n2o + alloxan  (cytosol)
   Genes: Tpo or Prdx6

Subsystem: PURINE METABOLISM